bile acid 7beta-dehydroxylation in an organism or community that the file does not name
Subsystem of GCA_051201525.1 (dienerlab/2026_strain_course), a genome-scale metabolic model of an organism or community that the file does not name. It holds 4 reactions and 2 genes.

1. 3-dehydro-bile acid Δ4,6-reductase, EC 1.3.1.116
   H+ + NADH + 12alpha-Hydroxy-3-oxochola-4,6-dienoate → NAD + 12-alpha-hydroxy-3 oxochol-4-enoate  (cytosol)
   Genes: CP170812_1_2012

2. rxn43871_c0, EC 1.3.1.114
   H+ + NADH + 12-alpha-hydroxy-3 oxochol-4-enoate → NAD + (5beta,12alpha)-12-hydroxy-3-oxocholan-24-oate  (cytosol)
   Genes: CP170812_1_431

3. 3-dehydro-bile acid Δ4,6-reductase, EC 1.3.1.116
   H+ + NADH + 3-oxochol-4,6-dienoate-c0 → NAD + 3-oxochol-4-en-24-oate-c0  (cytosol)
   Genes: CP170812_1_2012

4. 3-dehydro-bile acid Δ4,6-reductase, EC 1.3.1.114
   H+ + NADH + 3-oxochol-4-en-24-oate-c0 → NAD + 3-Oxo-5beta-cholanate  (cytosol)
   Genes: CP170812_1_431